Pentose and glucuronate interconversions - Edwardsiella piscicida C07-087
KEGG pathway etc00040
Organism: Edwardsiella piscicida C07-087 (Prokaryotes > Bacteria > Enterobacteria > Edwardsiella)
Genes are placed on KEGG's reference pathway by orthology. The organism may not use every step.
Class: Metabolism > Carbohydrate metabolism

Glucuronate degradation, glucuronate => pyruvate + glyceraldehyde-3P (module M00061, complete in this genome)
1) D-Glucuronate <=> D-Fructuronate (R01482, EC 5.3.1.12). Catalysed by glucuronate isomerase: ETAC_01940.
2) D-Fructuronate <=> D-Mannonate. D-Mannonate + NAD+ <=> D-Fructuronate + NADH + H+ (R02454, EC 1.1.1.57). Catalysed by fructuronate reductase: ETAC_10825.
3) D-Mannonate <=> 2-Dehydro-3-deoxy-D-gluconate. D-Mannonate <=> 2-Dehydro-3-deoxy-D-gluconate + H2O (R05606, EC 4.2.1.8). Catalysed by mannonate dehydratase: ETAC_10820.
4) 2-Dehydro-3-deoxy-D-gluconate <=> 2-Dehydro-3-deoxy-6-phospho-D-gluconate. ATP + 2-Dehydro-3-deoxy-D-gluconate <=> ADP + 2-Dehydro-3-deoxy-6-phospho-D-gluconate (R01541, EC 2.7.1.45). Catalysed by 2-dehydro-3-deoxygluconokinase: ETAC_16110.
5) 2-Dehydro-3-deoxy-6-phospho-D-gluconate <=> Pyruvate + D-Glyceraldehyde 3-phosphate. 2-Dehydro-3-deoxy-6-phospho-D-gluconate <=> D-Glyceraldehyde 3-phosphate + Pyruvate (R05605, EC 4.1.2.14). Catalysed by 2-dehydro-3-deoxyphosphogluconate aldolase / (4S)-4-hydroxy-2-oxoglutarate aldolase: ETAC_06825.

Galacturonate degradation, bacteria, galacturonate => pyruvate + glyceraldehyde-3P (module M00631, complete in this genome)
1) D-Galacturonate <=> D-Tagaturonate (R01983, EC 5.3.1.12). Catalysed by glucuronate isomerase: ETAC_01940.
2) D-Tagaturonate => D-Altronate. D-Altronate + NAD+ <=> D-Tagaturonate + NADH + H+ (R02555, EC 1.1.1.58). Catalysed by tagaturonate reductase: ETAC_01945.
3) D-Altronate => 2-Dehydro-3-deoxy-D-gluconate. D-Altronate <=> 2-Dehydro-3-deoxy-D-gluconate + H2O (R01540, EC 4.2.1.7). Catalysed by altronate hydrolase: ETAC_01950.
4) 2-Dehydro-3-deoxy-D-gluconate <=> 2-Dehydro-3-deoxy-6-phospho-D-gluconate. Reaction R01541 (ETAC_16110), as in step 4 of module M00061.
5) 2-Dehydro-3-deoxy-6-phospho-D-gluconate <=> Pyruvate + D-Glyceraldehyde 3-phosphate. Reaction R05605 (ETAC_06825), as in step 5 of module M00061.

Further reactions
UDP-glucose <=> UDP-glucuronate. UDP-glucose + H2O + 2 NAD+ <=> UDP-glucuronate + 2 NADH + 2 H+ (R00286, EC 1.1.1.22). Catalysed by UDPglucose 6-dehydrogenase: ETAC_05725.
beta-D-Glucuronoside => D-Glucuronate. H2O + beta-D-Glucuronoside <=> D-Glucuronate + Alcohol (R01478, EC 3.2.1.31). Catalysed by beta-glucuronidase: ETAC_14560.
D-Glucose 1-phosphate => UDP-glucose. UTP + D-Glucose 1-phosphate <=> Diphosphate + UDP-glucose (R00289, EC 2.7.7.9). Catalysed by UTP--glucose-1-phosphate uridylyltransferase: ETAC_05715, ETAC_07065.
3-Dehydro-L-gulonate 6-phosphate => L-Xylulose 5-phosphate. 3-Dehydro-L-gulonate 6-phosphate + H+ <=> L-Xylulose 5-phosphate + CO2 (R07125, EC 4.1.1.85). Catalysed by 3-dehydro-L-gulonate-6-phosphate decarboxylase: ulaD (ETAC_15715).
5-Dehydro-4-deoxy-D-glucuronate <=> (4S)-4,6-Dihydroxy-2,5-dioxohexanoate (R04383, EC 5.3.1.17). Catalysed by 4-deoxy-L-threo-5-hexosulose-uronate ketol-isomerase: ETAC_08670.
2-Dehydro-3-deoxy-D-gluconate <=> (4S)-4,6-Dihydroxy-2,5-dioxohexanoate. 2-Dehydro-3-deoxy-D-gluconate + NAD+ <=> (4S)-4,6-Dihydroxy-2,5-dioxohexanoate + NADH + H+ (R01542, EC 1.1.1.127). Catalysed by 2-dehydro-3-deoxy-D-gluconate 5-dehydrogenase: ETAC_08675.
D-Ribulose 5-phosphate <=> D-Xylulose 5-phosphate (R01529, EC 5.1.3.1). Catalysed by ribulose-phosphate 3-epimerase: ETAC_15535.
D-Arabinose <=> D-Ribulose (R01577, EC 5.3.1.3). Catalysed by L-fucose/D-arabinose isomerase: fucI (ETAC_01240).
D-Ribulose <=> D-Ribulose 5-phosphate. ATP + D-Ribulose <=> ADP + D-Ribulose 5-phosphate (R01526, EC 2.7.1.47). Catalysed by D-ribulokinase: ETAC_16040.
D-Ribulose => D-Ribulose 1-phosphate. ATP + D-Ribulose <=> ADP + D-Ribulose 1-phosphate (R12695, EC 2.7.1.51). Catalysed by L-fuculokinase: ETAC_01235.
D-Ribulose 1-phosphate <=> Glycerone phosphate + Glycolaldehyde (R12696, EC 4.1.2.17). Catalysed by L-fuculose-phosphate aldolase: ETAC_01255.
L-Ribulose 5-phosphate <=> L-Xylulose 5-phosphate (R03244, EC 5.1.3.22). Catalysed by L-ribulose-5-phosphate 3-epimerase: ETAC_15720.
L-Ribulose 5-phosphate <=> D-Xylulose 5-phosphate (R05850, EC 5.1.3.4). Catalysed by L-ribulose-5-phosphate 4-epimerase: sgaE (ETAC_15725).

Modules complete in this genome
Glucuronate degradation, glucuronate => pyruvate + glyceraldehyde-3P (M00061)
Galacturonate degradation, bacteria, galacturonate => pyruvate + glyceraldehyde-3P (M00631)
